AGORA2 Bacillus cereus AH820: Sphingolipid metabolism
Organism: Bacillus cereus AH820
7 reactions and 9 genes.

1. N-Acetyl-D-galactosaminyl-(N-acetylneuraminyl)-D-galactosyl-D-glucosylceramide Hydrolase (AGAGGCERH)
   N-Acetyl-D-galactosaminyl-1,4-beta-N-acetylneuraminyl-2,3-alpha-D- galactosyl-1,4-beta-D-glucosylceramide + H2O ⇌ N-acetylneuraminate + GA2  (cytosol)
   Genes: BCAH820_RS15230

2. (N-Acetylneuraminyl)-D-galactosyl-D-glucosylceramide hydrolase (DGALGCH)
   beta-D-Galactosyl-1,4-beta-D-glucosylceramide + N-acetylneuraminate ⇌ alpha-N-acetylneuraminosyl-(2->3)-beta-D-galactosyl-(1->4)-beta-D-glucosylceramide(1-) + H2O  (cytosol)
   Genes: BCAH820_RS15230

3. beta-D-Galactosyl-1,4-beta-D-glucosylceramide galactohydrolase (BGBGCGH)
   beta-D-Galactosyl-1,4-beta-D-glucosylceramide + H2O ⇌ D-Galactose + D-glucosyl-N-acylsphingosine  (cytosol)
   Genes: BCAH820_RS01585

4. beta-D-Galactosyl-1,4-beta-D-glucosylceramide galactohydrolase (BGSLGCGH)
   beta-D-Galactosyl-1,4-beta-D-glucosylceramide + H2O ⇌ beta D-Galactose + D-glucosyl-N-acylsphingosine  (cytosol)
   Genes: BCAH820_RS01585

5. Sphingomyelin Phosphodiesterase (HMR_0795), EC 3.1.4.12
   H2O + sphingomyelin betaine → choline phosphate(1-) + N-acylsphingosine + H+  (cytosol)
   Genes: WP_001171055.1 or BCAH820_RS18480 or WP_001069259.1 or BCAH820_RS12725 or WP_000748664.1 or BCAH820_RS20650

6. Sialidase, Cytosol (Neu2) (NEU21)
   N-acetylneuraminosyl-D-galactosyl-N-acetyl-D-galactosaminyl-(N-acetylneuraminosyl)-D-galactosyl-D-glucosylceramide dianion + H2O → N-acetylneuraminate + ganglioside GM1  (cytosol)
   Genes: BCAH820_RS15230

7. Serine C-Palmitoyltransferase (SERPT), EC 2.3.1.50
   H+ + Palmitoyl-CoA (n-C16:0CoA) + L-serine → (2S)-1-hydroxy-3-oxooctadecan-2-aminium + CO2 + CoA  (cytosol)
   Genes: WP_000195483.1

Genes: BCAH820_RS15230, BCAH820_RS01585, WP_001171055.1, BCAH820_RS18480, WP_001069259.1, BCAH820_RS12725, WP_000748664.1, BCAH820_RS20650, WP_000195483.1